A KEGG organism pathway
Organism: Halomonas sp. TD01 (Prokaryotes > Bacteria > other Gammaproteobacteria > Halomonas)
Projected from a reference pathway through KEGG orthologs, so not all of it need apply to this organism.

[Genes]
HPTD01_420: DNA mismatch repair protein MutS [K03555]
HPTD01_2590: DNA mismatch repair protein MutL [K03572]
HPTD01_1242: ATP-dependent DNA helicase UvrD/PcrA (EC [K03657; EC 5.6.2.4]
HPTD01_2711: UvrD/REP helicase [K03657; EC 5.6.2.4]
HPTD01_704: Exodeoxyribonuclease I (EC [K01141; EC 3.1.11.1]
HPTD01_376: Exodeoxyribonuclease VII large subunit (EC [K03601; EC 3.1.11.6]
HPTD01_1337: Exodeoxyribonuclease VII small subunit (EC [K03602; EC 3.1.11.6]
HPTD01_688: Single-stranded-DNA-specific exonuclease RecJ [K07462; EC 3.1.-.-]
HPTD01_1016: Single-stranded DNA-binding protein [K03111]
HPTD01_3185: Single-stranded DNA-binding protein [K03111]
HPTD01_620: DNA polymerase III alpha subunit (EC [K02337; EC 2.7.7.7]
HPTD01_1152: DNA polymerase III beta subunit (EC [K02338; EC 2.7.7.7]
HPTD01_3726: DNA polymerase III subunits gamma and tau (EC [K02343; EC 2.7.7.7]
HPTD01_3398: DNA polymerase III delta subunit (EC [K02340; EC 2.7.7.7]
HPTD01_2707: DNA polymerase III delta prime subunit (EC [K02341; EC 2.7.7.7]
HPTD01_1925: nuclease, putative() [K02342; EC 2.7.7.7]
HPTD01_2082: DNA polymerase III epsilon subunit (EC [K02342; EC 2.7.7.7]
HPTD01_2952: hypothetical protein [K02342; EC 2.7.7.7]
HPTD01_3206: DNA polymerase III epsilon subunit (EC [K02342; EC 2.7.7.7]
HPTD01_3214: DNA polymerase III epsilon subunit (EC [K02342; EC 2.7.7.7]
HPTD01_567: DNA polymerase III chi subunit (EC [K02339; EC 2.7.7.7]
HPTD01_1097: DNA ligase (NAD(+)) (EC [K01972; EC 6.5.1.2]
HPTD01_396: DNA ligase (NAD(+)) (EC [K01972; EC 6.5.1.2]
HPTD01_1791: Type II, N-methyl DNA methyltransferase (group alpha) [K06223; EC 2.1.1.72]

Name of this pathway: Mismatch repair - Halomonas sp. TD01
KEGG pathway hbp03430
Class: Genetic Information Processing > Replication and repair
